One subsystem of iG2583_1286 (pascalaldo/bigg_models_data), a genome-scale metabolic model of an organism or community that the file does not name: 9 reactions and 8 genes.
The model file names no subsystems; reactions are grouped by the subsystem or pathway that their identifiers have in BiGG, VMH, KEGG or MetaCyc, so a group may be only a fragment of its pathway.

- Aminoacetone + H2O + O2 → Hydrogen peroxide + Methylglyoxal + Ammonium in the cytosol. Aminoacetone:oxygen oxidoreductase(deaminating)(flavin-containing) (EC 1.4.3.21, 1.4.3.4, 1.4.3.6), no gene assigned.
- H+ + Methylglyoxal + NADPH → Acetol + NADP+ in the cytosol. aldose reductase (methylglyoxal) (EC 1.1.1, 1.1.1.-), encoded by G2583_3736 or G2583_0211 or G2583_2228 or G2583_3726.
- H2O + Methylglyoxal → H+ + D-Lactate in the cytosol. glyoxalase III (EC 4.2.1.130), no gene assigned.
- H+ + Methylglyoxal + NADH → D-Lactaldehyde + NAD+ in the cytosol. D-Lactaldehyde:NAD+ 1-oxidoreductase (EC 1.1.1.78, 1.1.1.79), encoded by G2583_4757.
- H+ + D-Lactaldehyde + NADH ⇌ (R)-Propane-1,2-diol + NAD+ in the cytosol. lacaldehyde reductase (R-propane-1,2-diol forming) (EC 1.1.1.77), no gene assigned.
- H+ + Methylglyoxal + NADPH → L-Lactaldehyde + NADP+ in the cytosol. L-Lactaldehyde:NADP+ 1-oxidoreductase (EC 1.1.1.283, 1.2.1.49), no gene assigned.
- Reduced glutathione + Methylglyoxal → (R)-S-Lactoylglutathione in the cytosol. lactoylglutathione lyase (EC 4.4.1.5), encoded by G2583_2046.
- H2O + (R)-S-Lactoylglutathione → Reduced glutathione + H+ + D-Lactate in the cytosol. hydroxyacylglutathione hydrolase (EC 3.1.2.6), encoded by G2583_0216.
- Dihydroxyacetone phosphate → Methylglyoxal + Phosphate in the cytosol. methylglyoxal synthase (EC 4.2.3.3), encoded by G2583_1198.

Subsystem: Methylglyoxal Metabolism